EMBL GEMs Bacteroides plebeius DSM 17135: Methionine Metabolism
Organism: Bacteroides plebeius DSM 17135
15 reactions and 10 genes.
The model file names no subsystems; reactions are grouped by the subsystem or pathway that their identifiers have in BiGG, VMH, KEGG or MetaCyc, so a group may be only a fragment of its pathway.

- Acetyl-CoA + L-Homoserine <=> CoA + O Acetyl L homoserine in the cytosol. Homoserine O trans acetylase (EC 2.3.1.31), encoded by metA or BACPLE_RS11395.
- Hydrogen sulfide + O Acetyl L homoserine => Acetate + H+ + L-Homocysteine in the cytosol. O acetylhomoserine  thiol  lyase (EC 2.5.1.49), encoded by BACPLE_RS06020 or BACPLE_RS11395.
- 5-Methyltetrahydrofolate + L-Homocysteine => H+ + L-Methionine + 5,6,7,8-Tetrahydrofolate in the cytosol. Methionine synthase (EC 2.1.1.13), encoded by metH.
- ATP + H2O + L-Methionine => S-Adenosyl-L-methionine + Phosphate + Diphosphate in the cytosol. Methionine adenosyltransferase (EC 2.5.1.6), encoded by metK.
- S-Adenosyl-L-methionine + Cytosine <=> S-Adenosyl-L-homocysteine + H+ + 5-Methylcytosine in the cytosol. Cytosine 5 methyltransferase (EC 2.1.1.37), no gene assigned.
- S-Adenosyl-L-homocysteine + H2O => Adenine + S-Ribosyl-L-homocysteine in the cytosol. S-adenosylhomocysteine nucleosidase (EC 3.2.2.9), encoded by BACPLE_RS04865.
- S-Ribosyl-L-homocysteine => 4,5-dihydroxy-2,3-pentanedione + L-Homocysteine in the cytosol. S-ribosylhomocysteine cleavage enzyme (EC 4.4.1.21), encoded by BACPLE_RS04870.
- 4,5-dihydroxy-2,3-pentanedione => H2O + 4-hydroxy-5-methyl-3(2H)-furanone in the cytosol. 4,5-dihydroxy-2,3-pentanedione cyclization (spontaneous), spontaneous (no gene).
- 5-Methyltetrahydrofolate + L-Homocysteine => L-Methionine + 5,6,7,8-Tetrahydrofolate in the cytosol. METS (EC 2.1.1.13), encoded by metH.
- Hydrogen peroxide + L-Methionine => H2O + L-Methionine Sulfoxide in the cytosol. Methionine oxidation (spontaneous), spontaneous (no gene).
- L-Methionine Sulfoxide + Reduced thioredoxin => H2O + L-Methionine + Oxidized thioredoxin in the cytosol. L-methionine-S-oxide reductase (EC 1.8.4.14), encoded by msrA.
- L-Homoserine + Succinyl-CoA => CoA + O-Succinyl-L-homoserine in the cytosol. Homoserine O-succinyltransferase (EC 2.3.1.46), encoded by metA.
- L-Cysteine + O-Succinyl-L-homoserine => L-Cystathionine + H+ + Succinate in the cytosol. O-succinylhomoserine lyase (L-cysteine) (EC 2.5.1.48), encoded by BACPLE_RS11395.
- L-Cystathionine + H2O => L-Homocysteine + Ammonium + Pyruvate in the cytosol. Cystathionine b-lyase (EC 4.4.1.8), encoded by BACPLE_RS02640 or BACPLE_RS13115.
- Hydrogen sulfide + O-Succinyl-L-homoserine => H+ + L-Homocysteine + Succinate in the cytosol. O-succinylhomoserine lyase (H2S) (EC 2.5.1.48), encoded by BACPLE_RS11395.

Genes: BACPLE_RS04865, BACPLE_RS06020, BACPLE_RS11395, BACPLE_RS02640, BACPLE_RS13115, metA, metK, metH, msrA, BACPLE_RS04870